iMM904 (cselig/COBRApy_tools): Purine and Pyrimidine Biosynthesis
Organism: Saccharomyces cerevisiae S288C
52 reactions and 49 genes.

1. adenylate cyclase (ADNCYC), EC 4.6.1.1
   ATP → cAMP + Diphosphate  (cytosol)
   Genes: CYR1

2. 3 5 cyclic nucleotide phosphodiesterase (PDE1), EC 3.1.4.17
   cAMP + H2O → AMP + H  (cytosol)
   Genes: PDE2 or PDE1

3. Adenosine monophosphate deaminase (AMPDA), EC 3.5.4.17, 3.5.4.6
   AMP + H + H2O → IMP + Ammonium  (cytosol)
   Genes: AMD1

4. adenylosuccinate synthase (ADSS), EC 6.3.4.4
   L Aspartate + GTP + IMP → N6 1 2 Dicarboxyethyl AMP + GDP + 2 H + Phosphate  (cytosol)
   Genes: ADE12

5. adenylsuccinate lyase (ADSL1r), EC 4.3.2.2
   N6 1 2 Dicarboxyethyl AMP ⇌ AMP + Fumarate  (cytosol)
   Genes: ADE13

6. adenylosuccinate lyase (ADSL2r), EC 4.3.2.2
   S 2 5 Amino 1 5 phospho D ribosyl imidazole 4 carboxamidosuccinate ⇌ 5 Amino 1 5 Phospho D ribosyl imidazole 4 carboxamide + Fumarate  (cytosol)
   Genes: ADE13

7. phosphoribosylaminoimidazolecarboxamide formyltransferase (AICART), EC 2.1.2.3
   10 Formyltetrahydrofolate + 5 Amino 1 5 Phospho D ribosyl imidazole 4 carboxamide ⇌ 5 Formamido 1 5 phospho D ribosyl imidazole 4 carboxamide + 5 6 7 8 Tetrahydrofolate  (cytosol)
   Genes: ADE16 or ADE17

8. IMP cyclohydrolase (IMPC), EC 3.5.4.10
   H2O + IMP ⇌ 5 Formamido 1 5 phospho D ribosyl imidazole 4 carboxamide  (cytosol)
   Genes: ADE16 or ADE17

9. Fumarate dependent DHORD (DHORDfum), EC 1.3.98.1
   S Dihydroorotate + Fumarate → Orotate + Succinate  (cytosol)
   Genes: URA1

10. orotate phosphoribosyltransferase (ORPT), EC 2.4.2.10
   Orotidine 5 phosphate + Diphosphate ⇌ Orotate + 5 Phospho alpha D ribose 1 diphosphate  (cytosol)
   Genes: URA5 or URA10

11. glutamine phosphoribosyldiphosphate amidotransferase (GLUPRT), EC 2.4.2.14
   L Glutamine + H2O + 5 Phospho alpha D ribose 1 diphosphate → L Glutamate + Diphosphate + 5 Phospho beta D ribosylamine  (cytosol)
   Genes: ADE4

12. phosphoribosylglycinamide synthase (PRAGSr), EC 6.3.4.13
   ATP + Glycine + 5 Phospho beta D ribosylamine ⇌ ADP + N1 5 Phospho D ribosyl glycinamide + H + Phosphate  (cytosol)
   Genes: ADE57

13. phosphoribosylglycinamide formyltransferase irreversible (GARFTi), EC 2.1.2.2
   10 Formyltetrahydrofolate + N1 5 Phospho D ribosyl glycinamide → N2 Formyl N1 5 phospho D ribosyl glycinamide + H + 5 6 7 8 Tetrahydrofolate  (cytosol)
   Genes: ADE8

14. phosphoribosylformylglycinamidine synthase (PRFGS), EC 6.3.5.3
   ATP + N2 Formyl N1 5 phospho D ribosyl glycinamide + L Glutamine + H2O → ADP + 2 Formamido N1 5 phospho D ribosyl acetamidine + L Glutamate + H + Phosphate  (cytosol)
   Genes: ADE6

15. phosphoribosylaminoimidazole synthase (PRAIS), EC 6.3.3.1
   ATP + 2 Formamido N1 5 phospho D ribosyl acetamidine → ADP + 5 amino 1 5 phospho D ribosyl imidazole + 2 H + Phosphate  (cytosol)
   Genes: ADE57

16. phosphoribosylaminoimidazole carboxylase (AIRCr), EC 4.1.1.21
   5 amino 1 5 phospho D ribosyl imidazole + CO2 ⇌ 5 amino 1 5 phospho D ribosyl imidazole 4 carboxylate + H  (cytosol)
   Genes: ADE2

17. phosphoribosylaminoimidazolesuccinocarboxamide synthase (PRASCS), EC 6.3.2.6
   5 amino 1 5 phospho D ribosyl imidazole 4 carboxylate + L Aspartate + ATP ⇌ S 2 5 Amino 1 5 phospho D ribosyl imidazole 4 carboxamidosuccinate + ADP + H + Phosphate  (cytosol)
   Genes: ADE1

18. uracil phosphoribosyltransferase (UPPRT), EC 2.4.2.9
   5 Phospho alpha D ribose 1 diphosphate + Uracil → Diphosphate + UMP  (cytosol)
   Genes: FUR1

19. IMP dehydrogenase (IMPD), EC 1.1.1.205
   H2O + IMP + Nicotinamide adenine dinucleotide → H + Nicotinamide adenine dinucleotide reduced + Xanthosine 5 phosphate  (cytosol)
   Genes: IMD2 or IMD3 or YAR075W or IMD4 or YAR073W

20. GMP synthase (GMPS2), EC 6.3.5.2
   ATP + L Glutamine + H2O + Xanthosine 5 phosphate → AMP + L Glutamate + GMP + 2 H + Diphosphate  (cytosol)
   Genes: GUA1

21. guanylate kinase GMPATP (GK1), EC 2.7.4.8
   ATP + GMP ⇌ ADP + GDP  (cytosol)
   Genes: GUK1

22. guanylate kinase GMPdATP (GK2), EC 2.7.4.8
   dATP + GMP ⇌ dADP + GDP  (cytosol)
   Genes: GUK1

23. aspartate carbamoyltransferase (ASPCT), EC 2.1.3.2
   L Aspartate + Carbamoyl phosphate → N Carbamoyl L aspartate + H + Phosphate  (cytosol)
   Genes: URA2

24. dihydroorotase (DHORTS), EC 3.5.2.3
   S Dihydroorotate + H2O ⇌ N Carbamoyl L aspartate + H  (cytosol)
   Genes: URA4 or URA2

25. ATP adenylyltransferase (ATPATF1), EC 2.7.7.53
   ADP + ATP + H → P1 P4 Bis 5 adenosyl tetraphosphate + Phosphate  (cytosol)
   Genes: APA2

26. Ap4A hydrolase reversible (AP4AHr), EC 3.6.1.41
   P1 P4 Bis 5 adenosyl tetraphosphate + H2O ⇌ 2 ADP + 2 H  (cytosol)
   Genes: HNT2

27. ATP adenylyltransferase (ATPATF2), EC 2.7.7.53
   ADP + GTP + H → P1 5 adenosyl P4 5 guanosyl tetraphosphate + Phosphate  (cytosol)
   Genes: APA1

28. ATP adenylyltransferase (ATPATF3), EC 2.7.7.53
   GDP + GTP + H → P1 P4 Bis 5 guanosyl tetraphosphate + Phosphate  (cytosol)
   Genes: APA1

29. Cytosine deaminase (CSND), EC 3.5.4.1
   Cytosine + H + H2O → Ammonium + Uracil  (cytosol)
   Genes: FCY1

30. deoxyuridine phosphorylase (DURIPP), EC 2.4.2.1, 2.4.2.2, 2.4.2.3
   Deoxyuridine + Phosphate ⇌ 2 Deoxy D ribose 1 phosphate + Uracil  (cytosol)
   Genes: PNP1

31. thymidine phosphorylase (TMDPP), EC 2.4.2.4
   Phosphate + Thymidine ⇌ 2 Deoxy D ribose 1 phosphate + Thymine  (cytosol)
   Genes: PNP1

32. yUMP synthetase (YUMPS), EC 4.2.1.70
   alpha D Ribose 5 phosphate + Uracil ⇌ H2O + Pseudouridine 5 phosphate  (cytosol)
   Genes: DEG1 or PUS1 or PUS2 or PUS4

33. CTP synthase NH3 (CTPS1), EC 6.3.4.2
   ATP + Ammonium + UTP → ADP + CTP + 2 H + Phosphate  (cytosol)
   Genes: URA7 or URA8

34. CTP synthase glutamine (CTPS2), EC 6.3.4.2
   ATP + L Glutamine + H2O + UTP → ADP + CTP + L Glutamate + 2 H + Phosphate  (cytosol)
   Genes: URA7 or URA8

35. cytidine deaminase (CYTD), EC 3.5.4.5
   Cytidine + H + H2O → Ammonium + Uridine  (cytosol)
   Genes: CDD1

36. uridine kinase ATPUridine (URIK1), EC 2.7.1.48
   ATP + Uridine → ADP + H + UMP  (cytosol)
   Genes: URK1

37. uridine kinase GTPUridine (URIK2), EC 2.7.1.48
   GTP + Uridine → GDP + H + UMP  (cytosol)
   Genes: URK1

38. dCMP deaminase (DCMPDA), EC 3.5.4.12
   dCMP + H + H2O ⇌ dUMP + Ammonium  (cytosol)
   Genes: DCD1

39. thymidylate synthase (TMDS), EC 2.1.1.45
   dUMP + 5 10 Methylenetetrahydrofolate → 7 8 Dihydrofolate + dTMP  (cytosol)
   Genes: CDC21

40. deoxyguanylate kinase dGMPATP (DGK1), EC 2.7.4.8
   ATP + dGMP ⇌ ADP + dGDP  (cytosol)
   Genes: GUK1

41. dihydoorotic acid ubiquinone 6 irreversible (DHORD4i), EC 1.3.3.1
   S Dihydroorotate [cytosol] + Ubiquinone 6 [mitochondria] → Orotate [cytosol] + Ubiquinol 6 [mitochondria]
   Genes: URA1

42. dihydoorotic acid dehydrogenase irreversible (DHORDi), EC 1.3.3.1
   S Dihydroorotate + O2 → Hydrogen peroxide + Orotate  (cytosol)
   Genes: URA1

43. deoxyuridine kinase ATPDeoxyuridine (DURIK1), EC 2.7.1.145, 2.7.1.21
   ATP + Deoxyuridine → ADP + dUMP + H  (cytosol)

44. dUTP diphosphatase (DUTPDP), EC 3.6.1.23
   dUTP + H2O → dUMP + H + Diphosphate  (cytosol)
   Genes: DUT1

45. orotidine 5 phosphate decarboxylase (OMPDC), EC 4.1.1.23
   H + Orotidine 5 phosphate → CO2 + UMP  (cytosol)
   Genes: URA3

46. 3 5 cyclic nucleotide phosphodiesterase (PDE2), EC 3.1.4.17
   3 5 Cyclic dAMP + H2O → dAMP + H  (cytosol)
   Genes: PDE2

47. 3 5 cyclic nucleotide phosphodiesterase (PDE3), EC 3.1.4.17
   3 5 Cyclic IMP + H2O → H + IMP  (cytosol)
   Genes: PDE2

48. 3 5 cyclic nucleotide phosphodiesterase (PDE4), EC 3.1.4.17
   3 5 Cyclic GMP + H2O → GMP + H  (cytosol)
   Genes: PDE2

49. 3 5 cyclic nucleotide phosphodiesterase (PDE5), EC 3.1.4.17
   3 5 Cyclic CMP + H2O → CMP + H  (cytosol)
   Genes: PDE2

50. thymidine kinase ATPthymidine (TMDK1), EC 2.7.1.21
   ATP + Thymidine → ADP + dTMP + H  (cytosol)

51. thioredoxin reductase NADPH (TRDR), EC 1.8.1.9
   H + Nicotinamide adenine dinucleotide phosphate reduced + Oxidized thioredoxin → Nicotinamide adenine dinucleotide phosphate + Reduced thioredoxin  (cytosol)
   Genes: (TRR1 and TRR1) or TRX1 or (TRR1 and TRX2)

52. thioredoxin reductase NADPH (TRDRm), EC 1.8.1.9
   H + Nicotinamide adenine dinucleotide phosphate reduced + Oxidized thioredoxin → Nicotinamide adenine dinucleotide phosphate + Reduced thioredoxin  (mitochondria)
   Genes: TRR2 and TRX3

Genes: CYR1, ADE13, ADE12, ADE16, ADE17, ADE2, AMD1, HNT2, URA2, APA2, APA1, FCY1, URA7, URA8, CDD1, DCD1, GUK1, URA1, URA4, PNP1, DUT1, ADE8, ADE4, GUA1, IMD2, IMD3, YAR075W, IMD4, YAR073W, URA3, URA5, URA10, PDE2, PDE1, ADE57, ADE1, ADE6, CDC21, TRR1, TRX1, TRX2, TRR2, TRX3, FUR1, URK1, DEG1, PUS1, PUS2, PUS4